Vitamin B12 metabolism in Agrobacterium tumefaciens F2
Subsystem of AGORA 1.03 Agrobacterium tumefaciens F2, a genome-scale metabolic model of Agrobacterium tumefaciens F2. It holds 35 reactions and 37 genes.

1. Cobinamide adenyltransferase, EC 2.5.1.17
   ATP + Cobinamide + H+ ⇌ Adenosyl cobinamide + triphosphate(5-)  (cytosol)
   Genes: g.23531.CDS.3861 or g.23531.CDS.561

2. Adenosyl cobinamide kinase, EC 2.7.1.156
   Adenosyl cobinamide + ATP → Adenosyl cobinamide phosphate + ADP + H+  (cytosol)
   Genes: g.23531.CDS.2332

3. Adenosyl cobinamide phosphate guanyltransferase, EC 2.7.7.62
   Adenosyl cobinamide phosphate + GTP + H+ → Adenosine-GDP-cobinamide + Diphosphate  (cytosol)
   Genes: 1050720.3.peg.2308

4. Adenosylcobalamin 5-phosphate synthase, EC 2.7.8.26
   Adenosine-GDP-cobinamide + N1-(alpha-D-ribosyl)-5,6-dimethylbenzimidazole → Adenosylcobalamin + GMP + H+  (cytosol)
   Genes: 1050720.3.peg.1925

5. Adenosyl cobinamide kinase (GTP)
   Adenosyl cobinamide + GTP → Adenosyl cobinamide phosphate + GDP + H+  (cytosol)
   Genes: g.23531.CDS.2332

6. Precorrin-5 C1-methyltransferase, step 2
   S-Adenosyl-L-methionine + Cobalt-precorrin-5b → S-Adenosyl-L-homocysteine + cobalt-precorrin 6  (cytosol)
   Genes: g.23531.CDS.219

7. S adenosyl L methionine precorrin 1 C methyltransferase
   S-Adenosyl-L-methionine + Precorrin 1 ⇌ S-Adenosyl-L-homocysteine + dihydrosirohydrochlorin  (cytosol)
   Genes: g.23531.CDS.204 or g.23531.CDS.2623 or g.23531.CDS.3186

8. S adenosyl L methionine uroporphyrinogen III C methyltransferase
   S-Adenosyl-L-methionine + Uroporphyrinogen III ⇌ S-Adenosyl-L-homocysteine + H+ + Precorrin 1  (cytosol)
   Genes: g.23531.CDS.2623 or g.23531.CDS.204 or g.23531.CDS.3186

9. precorrin-2 C20-methyltransferase, EC 2.1.1.130
   S-Adenosyl-L-methionine + dihydrosirohydrochlorin → S-Adenosyl-L-homocysteine + H+ + Precorrin 3 A  (cytosol)
   Genes: g.23531.CDS.746

10. Cobalamin biosynthesis protein CobG
   H+ + 0.5 O2 + Precorrin 3 A ⇌ Precorrin 3B  (cytosol)
   Genes: g.23531.CDS.929

11. precorrin-3B C17-methyltransferase, EC 2.1.1.131
   S-Adenosyl-L-methionine + Precorrin 3B → S-Adenosyl-L-homocysteine + 3 H+ + Precorrin 4  (cytosol)
   Genes: g.23531.CDS.618

12. precorrin-4 C11-methyltransferase, EC 2.1.1.133
   S-Adenosyl-L-methionine + Precorrin 4 → S-Adenosyl-L-homocysteine + H+ + Precorrin 5  (cytosol)
   Genes: g.23531.CDS.843

13. sirohydrochlorin cobaltochelatase, EC 4.99.1.3
   Co2+ + dihydrosirohydrochlorin → cobalt-precorrin 2 + 3 H+  (cytosol)
   Genes: 1050720.3.peg.2398 or 1050720.3.peg.3308

14. precorrin-2 C20-methyltransferase, EC 2.1.1.151
   S-Adenosyl-L-methionine + cobalt-precorrin 2 → S-Adenosyl-L-homocysteine + cobalt-precorrin 3 + H+  (cytosol)
   Genes: 1050720.3.peg.602

15. precorrin-3B C17-methyltransferase, EC 2.1.1.131
   S-Adenosyl-L-methionine + cobalt-precorrin 3 → S-Adenosyl-L-homocysteine + cobalt-precorrin 4  (cytosol)
   Genes: 1050720.3.peg.601

16. precorrin-4 C11-methyltransferase, EC 2.1.1.133
   S-Adenosyl-L-methionine + cobalt-precorrin 4 → S-Adenosyl-L-homocysteine + cobalt-precorrin 5 + H+  (cytosol)
   Genes: 1050720.3.peg.597

17. sirohydrochlorin dehydrogenase (NAD), EC 1.3.1.76
   dihydrosirohydrochlorin + NAD+ → H+ + NADH + sirohydrochlorin  (cytosol)
   Genes: unknown gene

18. sirohydrochlorin ferrochelatase, EC 4.99.1.4
   Fe2+ + sirohydrochlorin → 3 H+ + Siroheme  (cytosol)
   Genes: g.23531.CDS.3186 or g.23531.CDS.2623

19. precorrin-6A reductase, EC 1.3.1.54
   cobalt-precorrin 6 + H+ + NADPH → cobalt-dihydro-precorrin 6 + NADP+  (cytosol)
   Genes: 1050720.3.peg.600

20. precorrin-6Y C5,15-methyltransferase (decarboxylating), EC 2.1.1.132
   2 S-Adenosyl-L-methionine + cobalt-dihydro-precorrin 6 → 2 S-Adenosyl-L-homocysteine + CO2 + cobalt-precorrin 8 + H+  (cytosol)
   Genes: 1050720.3.peg.599

21. precorrin-8X methylmutase, EC 5.4.99.60
   cobalt-precorrin 8 ⇌ Cobyrinate  (cytosol)
   Genes: 1050720.3.peg.603

22. Cob(II)yrinate a,c-diamide synthase (glutamine-hydrolysing)
   2 ATP + Cobyrinate + 2 L-glutamine + H2O → 2 ADP + Cob(II)yrinate a,c diamide + 2 L-glutamate(1-) + H+ + Diphosphate  (cytosol)
   Genes: 1050720.3.peg.594

23. cob(II)yrinic acid a,c-diamide reductase
   2 Cob(II)yrinate a,c diamide + NADH → 2 Cob(I)yrinate a,c diamide + H+ + NAD+  (cytosol)
   Genes: 1050720.3.peg.3058 or 1050720.3.peg.608

24. cob(I)yrinic acid a,c-diamide adenosyltransferase, EC 2.5.1.17
   ATP + Cob(I)yrinate a,c diamide + H+ → Adenosyl cobyrinate diamide + triphosphate(5-)  (cytosol)
   Genes: 1050720.3.peg.3058 or 1050720.3.peg.608

25. adenosylcobyric acid synthase (glutamine-hydrolysing), EC 6.3.5.10
   Adenosyl cobyrinate diamide + 4 ATP + 4 L-glutamine + 4 H2O → adenosyl-cobyric acid + 4 ADP + 4 L-glutamate(1-) + 4 H+ + 4 phosphate  (cytosol)
   Genes: 1050720.3.peg.609

26. adenosylcobinamide-phosphate synthase, EC 6.3.1.10
   adenosyl-cobyric acid + 1-Aminopropan-2-ol + ATP → Adenosyl cobinamide + ADP + H+ + phosphate  (cytosol)
   Genes: g.23531.CDS.300

27. adenosylcobinamide-phosphate synthase, EC 6.3.1.10
   adenosyl-cobyric acid + D-1-Aminopropan-2-ol O-phosphate + ATP → Adenosyl cobinamide phosphate + ADP + H+ + phosphate  (cytosol)
   Genes: 1050720.3.peg.610

28. Oxygen Independent coproporphyrinogen-III oxidase, EC 1.3.98.3, 1.3.99.22
   2 S-Adenosyl-L-methionine + Coproporphyrinogen III → 2 CO2 + 2 5-Deoxyadenosine + 2 L-methionine + Protoporphyrinogen IX  (cytosol)
   Genes: g.23531.CDS.2515

29. precorrin-6A reductase, EC 1.3.1.54
   H+ + NADPH + Precorrin 6A → NADP+ + Precorrin 6B  (cytosol)
   Genes: g.23531.CDS.575

30. precorrin-6Y C5,15-methyltransferase (decarboxylating), EC 2.1.1.132
   2 S-Adenosyl-L-methionine + Precorrin 6B → 2 S-Adenosyl-L-homocysteine + CO2 + 2 H+ + Precorrin 8  (cytosol)
   Genes: g.23531.CDS.596 or g.23531.CDS.596

31. precorrin-8X methylmutase, EC 5.4.99.61
   H+ + Precorrin 8 → Hydrogenobyrinate  (cytosol)
   Genes: g.23531.CDS.802 or g.23531.CDS.3769

32. Hydrogenobyrinate  <=> Hydrogenobyrinate a,c diamide
   2 ATP + 2 L-glutamine + H2O + Hydrogenobyrinate → 2 ADP + 2 L-glutamate(1-) + H+ + Hydrogenobyrinate a,c diamide + Diphosphate  (cytosol)
   Genes: g.23531.CDS.278

33. cobaltochelatase, EC 6.6.1.2
   ATP + Co2+ + H2O + Hydrogenobyrinate a,c diamide → ADP + Cob(II)yrinate a,c diamide + 3 H+ + phosphate  (cytosol)
   Genes: 1050720.3.peg.3087 or 1050720.3.peg.3088 or 1050720.3.peg.606

34. alpha-ribazole 5-phosphate phosphatase, EC 3.1.3.73
   N1-(5-Phospho-alpha-D-ribosyl)-5,6-dimethylbenzimidazole + H2O → phosphate + N1-(alpha-D-ribosyl)-5,6-dimethylbenzimidazole  (cytosol)
   Genes: unknown gene

35. threonine-phosphate decarboxylase
   H+ + L-Threonine O-3-phosphate → D-1-Aminopropan-2-ol O-phosphate + CO2  (cytosol)
   Genes: g.23531.CDS.723